iML1515_trimmed_glc (PhysiCelldFBA/dfba_sbml_models): Oxidative Phosphorylation
Organism: Escherichia coli str. K-12 substr. MG1655
31 reactions and 66 genes.
The model file names no subsystems; reactions are grouped by the subsystem or pathway that their identifiers have in BiGG, VMH, KEGG or MetaCyc, so a group may be only a fragment of its pathway.

1. Glycerol-3-phosphate dehydrogenase (ubiquinone-8) (G3PD5)
   Glycerol 3-phosphate + Ubiquinone-8 => Dihydroxyacetone phosphate + Ubiquinol-8  (cytosol)
   Genes: (glpC and glpB and glpA) or glpD
   Rhea 28753, 28752; MetaNetX MNXR99880

2. Glycerol-3-phosphate dehydrogenase (demethylmenaquinone-8) (G3PD7), EC 1.1.99.5
   2-Demethylmenaquinone 8 + Glycerol 3-phosphate => 2-Demethylmenaquinol 8 + Dihydroxyacetone phosphate  (cytosol)
   Genes: glpC and glpB and glpA
   MetaNetX MNXR99882

3. NADH dehydrogenase (demethylmenaquinone-8 & 0 protons) (NADH9)
   2-Demethylmenaquinone 8 + H+ + NADH => 2-Demethylmenaquinol 8 + NAD+  (cytosol)
   Genes: ndh or wrbA or kefF or yieF
   Rhea 30509, 30510; MetaNetX MNXR101876

4. Thioredoxin reductase (NADPH) (TRDR), EC 1.8.1.9, 1.6.4.5
   H+ + NADPH + Oxidized thioredoxin => NADP+ + Reduced thioredoxin  (cytosol)
   Genes: (trxB and trxA) or (trxC and trxB)
   KEGG R02016; MetaNetX MNXR104766

5. NAD transhydrogenase (NADTRHD), EC 1.6.1.3, 1.6.1.2, 1.6.1.1
   NAD+ + NADPH => NADH + NADP+  (cytosol)
   Genes: sthA
   Rhea 11692, 11695; KEGG R00112; MetaNetX MNXR101898

6. NADH dehydrogenase (ubiquinone-8 ) (NADH5)
   H+ + NADH + Ubiquinone-8 => NAD+ + Ubiquinol-8  (cytosol)
   Genes: ndh or kefF or yieF or wrbA
   Rhea 29109, 29107; MetaNetX MNXR101872

7. NAD(P) transhydrogenase (periplasm) (THD2pp), EC 1.6.1.1
   2 H+ [periplasm] + NADH [cytosol] + NADP+ [cytosol] => 2 H+ [cytosol] + NAD+ [cytosol] + NADPH [cytosol]
   Genes: pntB and pntA
   MetaNetX MNXR104805

8. ATP synthase (four protons for one ATP) (periplasm) (ATPS4rpp), EC 3.6.3.14
   ADP [cytosol] + 4 H+ [periplasm] + Phosphate [cytosol] <=> ATP [cytosol] + H2O [cytosol] + 3 H+ [cytosol]
   Genes: (atpI and atpC and atpG and atpH and atpA and atpD and atpB and atpF and atpE) or (atpC and atpG and atpH and atpA and atpD and atpB and atpF and atpE)
   MetaNetX MNXR96136

9. Glucose dehydrogenase (ubiquinone-8 as acceptor) (periplasm) (GLCDpp)
   D-Glucose [periplasm] + H2O [periplasm] + Ubiquinone-8 [cytosol] => D-Gluconate [periplasm] + H+ [periplasm] + Ubiquinol-8 [cytosol]
   Genes: gcd or yliI
   MetaNetX MNXR100177

10. Cytochrome oxidase bd (ubiquinol-8: 2 protons) (periplasm) (CYTBDpp)
   2 H+ [cytosol] + 0.5 O2 [cytosol] + Ubiquinol-8 [cytosol] => H2O [cytosol] + 2 H+ [periplasm] + Ubiquinone-8 [cytosol]
   Genes: (appC and appB) or (cydB and cydA and cydX)
   MetaNetX MNXR97031

11. L-Lactate dehydrogenase (ubiquinone) (L_LACD2), EC 1.1.2.3
   L-Lactate + Ubiquinone-8 => Pyruvate + Ubiquinol-8  (cytosol)
   Genes: (ykgG and ykgE and ykgF) or lldD
   MetaNetX MNXR101273

12. Pyruvate oxidase (POX)
   H2O + Pyruvate + Ubiquinone-8 => Acetate + CO2 + Ubiquinol-8  (cytosol)
   Genes: poxB
   Rhea 29168, 29170; MetaNetX MNXR103067

13. NADPH Quinone Reductase (Ubiquinone-8) (NADPHQR2)
   H+ + NADPH + Ubiquinone-8 => NADP+ + Ubiquinol-8  (cytosol)
   Genes: mdaB
   Rhea 29114, 29112; MetaNetX MNXR101891

14. NADPH Quinone Reductase (2-Demethylmenaquinone-8) (NADPHQR4)
   2-Demethylmenaquinone 8 + H+ + NADPH => 2-Demethylmenaquinol 8 + NADP+  (cytosol)
   Genes: mdaB
   Rhea 30511, 30513; MetaNetX MNXR101893

15. Polyphosphate kinase (PPK2)
   ATP + Diphosphate => ADP + Inorganic triphosphate  (cytosol)
   Genes: ppk

16. Polyphosphate kinase (PPK)
   ATP + Phosphate => ADP + Diphosphate  (cytosol)
   Genes: ppk

17. D-lactate dehydrogenase (LDH_D2)
   D-Lactate + Ubiquinone-8 => Pyruvate + Ubiquinol-8  (cytosol)
   Genes: dld
   Rhea 29081, 29080; MetaNetX MNXR101039

18. Quinol monooxygenase (Ubiquinol-8) (QMO2)
   2 O2 + Ubiquinol-8 => 2 H+ + 2 Superoxide anion + Ubiquinone-8  (cytosol)
   Genes: ygiN
   Rhea 29176, 29178; MetaNetX MNXR103392

19. Cytochrome oxidase bo3 (ubiquinol-8: 4 protons) (periplasm) (CYTBO3_4pp)
   4 H+ [cytosol] + 0.5 O2 [cytosol] + Ubiquinol-8 [cytosol] => H2O [cytosol] + 4 H+ [periplasm] + Ubiquinone-8 [cytosol]
   Genes: cyoA and cyoB and cyoD and cyoC
   MetaNetX MNXR97036

20. Succinate dehydrogenase (irreversible) (SUCDi)
   Ubiquinone-8 + Succinate => Fumarate + Ubiquinol-8  (cytosol)
   Genes: sdhC and sdhD and sdhA and sdhB
   Rhea 29190, 29189; MetaNetX MNXR99641

21. NADH dehydrogenase (ubiquinone-8 & 3 protons) (periplasm) (NADH16pp), EC 1.6.5.3
   4 H+ [cytosol] + NADH [cytosol] + Ubiquinone-8 [cytosol] => 3 H+ [periplasm] + NAD+ [cytosol] + Ubiquinol-8 [cytosol]
   Genes: nuoK and nuoM and nuoF and nuoH and nuoL and nuoA and nuoN and nuoB and nuoG and nuoI and nuoC and nuoJ and nuoE
   MetaNetX MNXR101864

22. NADH dehydrogenase (demethylmenaquinone-8 & 3 protons) (periplasm) (NADH18pp), EC 1.6.5.3
   2-Demethylmenaquinone 8 [cytosol] + 4 H+ [cytosol] + NADH [cytosol] => 2-Demethylmenaquinol 8 [cytosol] + 3 H+ [periplasm] + NAD+ [cytosol]
   Genes: nuoK and nuoM and nuoF and nuoH and nuoL and nuoA and nuoN and nuoB and nuoG and nuoI and nuoC and nuoJ and nuoE
   MetaNetX MNXR101866

23. Formate dehydrogenase (quinone-8) (periplasm) (FDH4pp)
   Formate [periplasm] + 2 H+ [cytosol] + Ubiquinone-8 [cytosol] => CO2 [periplasm] + H+ [periplasm] + Ubiquinol-8 [cytosol]
   Genes: (fdoH and fdoG and fdoI) or (fdnG and fdnI and fdnH)
   Rhea 29077, 29075; MetaNetX MNXR99478

24. NADH dehydrogenase (menaquinone-8 & 0 protons) (NADH10)
   H+ + Menaquinone 8 + NADH => Menaquinol 8 + NAD+  (cytosol)
   Genes: ndh or yieF or kefF or wrbA
   Rhea 29243, 29246; MetaNetX MNXR101863

25. Cytochrome oxidase bd (menaquinol-8: 2 protons) (periplasm) (CYTBD2pp)
   2 H+ [cytosol] + Menaquinol 8 [cytosol] + 0.5 O2 [cytosol] => H2O [cytosol] + 2 H+ [periplasm] + Menaquinone 8 [cytosol]
   Genes: appC and appB
   MetaNetX MNXR97032

26. Glycerol-3-phosphate dehydrogenase (menaquinone-8) (G3PD6)
   Glycerol 3-phosphate + Menaquinone 8 => Dihydroxyacetone phosphate + Menaquinol 8  (cytosol)
   Genes: glpC and glpB and glpA
   Rhea 29223, 29226; MetaNetX MNXR99881

27. Quinol monooxygenase (menaquinol 8) (QMO3)
   Menaquinol 8 + 2 O2 => 2 H+ + Menaquinone 8 + 2 Superoxide anion  (cytosol)
   Genes: ygiN
   Rhea 29186, 29184; MetaNetX MNXR103393

28. L-Lactate dehydrogenase (menaquinone) (L_LACD3), EC 1.1.2.3
   L-Lactate + Menaquinone 8 => Menaquinol 8 + Pyruvate  (cytosol)
   Genes: (ykgE and ykgG and ykgF) or lldD
   MetaNetX MNXR101275

29. NADPH Quinone Reductase (Menaquinone-8) (NADPHQR3)
   H+ + Menaquinone 8 + NADPH => Menaquinol 8 + NADP+  (cytosol)
   Genes: mdaB
   Rhea 29116, 29115; MetaNetX MNXR101892

30. NADH dehydrogenase (menaquinone-8 & 3 protons) (periplasm) (NADH17pp), EC 1.6.5.3
   4 H+ [cytosol] + Menaquinone 8 [cytosol] + NADH [cytosol] => 3 H+ [periplasm] + Menaquinol 8 [cytosol] + NAD+ [cytosol]
   Genes: nuoK and nuoM and nuoF and nuoH and nuoL and nuoA and nuoN and nuoB and nuoG and nuoI and nuoC and nuoJ and nuoE
   MetaNetX MNXR101865

31. Formate Dehydrogenase (menaquinone-8) (periplasm) (FDH5pp)
   Formate [periplasm] + 2 H+ [cytosol] + Menaquinone 8 [cytosol] => CO2 [periplasm] + H+ [periplasm] + Menaquinol 8 [cytosol]
   Genes: (fdnG and fdnI and fdnH) or (fdoH and fdoG and fdoI)
   MetaNetX MNXR99480